One subsystem of Nostoc-punctiforme (paromita98/RECONSTRUCTION-OF-GENOME-SCALE-METABOLIC-MODEL), a genome-scale metabolic model of Nostoc punctiforme: 17 reactions and 1 gene.

1. Acyl-CoA:2-acyl-sn-glycerol-3-phosphate O-acyltransferase, EC 2.3.1.51
   Acyl-CoA + 2-Acyl-sn-glycerol 3-phosphate => H+ + CoA + 1,2-diacyl-sn-glycerol 3-phosphate  (cytosol)
   Genes: NC_010628_1_4930731_4930063

2. 1-tetradecanoyl-sn-glycerol 3-phosphate O-acyltransferase (n-C12:0), EC 2.3.1.51
   H+ + Dodecanoyl-ACP + 1-dodecanoyl-sn-glycerol 3-phosphate => ACP + 1,2-didodecanoyl-sn-glycerol 3-phosphate  (cytosol)
   Genes: NC_010628_1_4930731_4930063

3. 1-tetradecanoyl-sn-glycerol 3-phosphate O-acyltransferase (n-C14:0), EC 2.3.1.51
   H+ + Myristoyl-ACP + 1-tetradecanoyl-sn-glycerol 3-phosphate <=> ACP + 1,2-ditetradecanoyl-sn-glycerol 3-phosphate  (cytosol)
   Genes: NC_010628_1_4930731_4930063

4. 1-tetradec-7-enoyl-sn-glycerol 3-phosphate O-acyltransferase (n-C14:1), EC 2.3.1.51
   Tetradecenoyl-ACP + 1-tetradec-7-enoyl-sn-glycerol 3-phosphate => ACP + 1,2-ditetradec-7-enoyl-sn-glycerol 3-phosphate  (cytosol)
   Genes: NC_010628_1_4930731_4930063

5. 1-hexadecanoyl-sn-glycerol 3-phosphate O-acyltransferase (n-C16:0), EC 2.3.1.51
   Palmitoyl-ACP + 1-hexadecanoyl-sn-glycerol 3-phosphate => ACP + 1,2-dihexadecanoyl-sn-glycerol 3-phosphate  (cytosol)
   Genes: NC_010628_1_4930731_4930063

6. 1-hexadec-7-enoyl-sn-glycerol 3-phosphate O-acyltransferase (n-C16:1), EC 2.3.1.51
   Hexadecenoyl-ACP + 1-hexadec-9-enoyl-sn-glycerol 3-phosphate => ACP + 1,2-dihexadec-9-enoyl-sn-glycerol 3-phosphate  (cytosol)
   Genes: NC_010628_1_4930731_4930063

7. 1-octadecanoyl-sn-glycerol 3-phosphate O-acyltransferase (n-C18:0), EC 2.3.1.51
   H+ + Octadecanoyl-ACP + 1-octadecanoyl-sn-glycerol 3-phosphate => ACP + 1,2-dioctadecanoyl-sn-glycerol 3-phosphate  (cytosol)
   Genes: NC_010628_1_4930731_4930063

8. 1-octadec-7-enoyl-sn-glycerol 3-phosphate O-acyltransferase (n-C18:1), EC 2.3.1.51
   Octadecenoyl-ACP + 1-octadec-11-enoyl-sn-glycerol 3-phosphate => ACP + 1,2-dioctadec-11-enoyl-sn-glycerol 3-phosphate  (cytosol)
   Genes: NC_010628_1_4930731_4930063

9. palmitoyl-1-acylglycerol-3-phosphate O-acyltransferase, EC 2.3.1.51
   Palmitoyl-CoA + 1-hexadecanoyl-sn-glycerol 3-phosphate => CoA + 1,2-dihexadecanoyl-sn-glycerol 3-phosphate  (cytosol)
   Genes: NC_010628_1_4930731_4930063

10. myristoyl-1-acylglycerol-3-phosphate O-acyltransferase, EC 2.3.1.51
   H+ + Myristoyl-CoA + 1-tetradecanoyl-sn-glycerol 3-phosphate => CoA + 1,2-ditetradecanoyl-sn-glycerol 3-phosphate  (cytosol)
   Genes: NC_010628_1_4930731_4930063

11. stearoyl-1-acylglycerol-3-phosphate O-acyltransferase, EC 2.3.1.51
   H+ + strcoa + 1-octadecanoyl-sn-glycerol 3-phosphate => CoA + 1,2-dioctadecanoyl-sn-glycerol 3-phosphate  (cytosol)
   Genes: NC_010628_1_4930731_4930063

12. isoheptadecanoyl-1-acylglycerol-3-phosphate O-acyltransferase, EC 2.3.1.51
   fa11coa + 1-isoheptadecanoyl-sn-glycerol 3-phosphate => H+ + CoA + 1,2-diisoheptadecanoyl-sn-glycerol 3-phosphate  (cytosol)
   Genes: NC_010628_1_4930731_4930063

13. anteisoheptadecanoyl-1-acylglycerol-3-phosphate O-acyltransferase, EC 2.3.1.51
   fa12coa + 1-anteisoheptadecanoyl-sn-glycerol 3-phosphate => H+ + CoA + 1,2-dianteisoheptadecanoyl-sn-glycerol 3-phosphate  (cytosol)
   Genes: NC_010628_1_4930731_4930063

14. isotetradecanoyl-1-acylglycerol-3-phosphate O-acyltransferase, EC 2.3.1.51
   fa1coa + 1-isotetradecanoyl-sn-glycerol 3-phosphate => H+ + CoA + 1,2-diisotetradecanoyl-sn-glycerol 3-phosphate  (cytosol)
   Genes: NC_010628_1_4930731_4930063

15. isopentadecanoyl-1-acylglycerol-3-phosphate O-acyltransferase, EC 2.3.1.51
   fa3coa + 1-isopentadecanoyl-sn-glycerol 3-phosphate => H+ + CoA + 1,2-diisopentadecanoyl-sn-glycerol 3-phosphate  (cytosol)
   Genes: NC_010628_1_4930731_4930063

16. anteisopentadecanoyl-1-acylglycerol-3-phosphate O-acyltransferase, EC 2.3.1.51
   fa4coa + 1-anteisopentadecanoyl-sn-glycerol 3-phosphate => H+ + CoA + 1,2-dianteisopentadecanoyl-sn-glycerol 3-phosphate  (cytosol)
   Genes: NC_010628_1_4930731_4930063

17. isohexadecanoyl-1-acylglycerol-3-phosphate O-acyltransferase, EC 2.3.1.51
   fa6coa + 1-isohexadecanoyl-sn-glycerol 3-phosphate => H+ + CoA + 1,2-diisohexadecanoyl-sn-glycerol 3-phosphate  (cytosol)
   Genes: NC_010628_1_4930731_4930063

Subsystem: oleate biosynthesis III (cyanobacteria)